Taurine and hypotaurine metabolism - Enterococcus faecalis V583
KEGG pathway efa00430
Organism: Enterococcus faecalis V583 (Prokaryotes > Bacteria > Bacilli > Enterococcus)
Derived from the reference map by orthology, which does not show that the pathway is active here.
Class: Metabolism > Metabolism of other amino acids

Phosphate acetyltransferase-acetate kinase pathway, acetyl-CoA => acetate (module M00579, complete in this genome):
(1) Acetyl-CoA <=> Acetyl phosphate. Acetyl-CoA + Orthophosphate <=> CoA + Acetyl phosphate (R00230, EC 2.3.1.8). Catalysed by phosphate acetyltransferase: pta (EF0949).
(2) Acetyl phosphate <=> Acetate. ATP + Acetate <=> ADP + Acetyl phosphate (R00315, EC 2.7.2.1). Catalysed by acetate kinase: ackA (EF1983).

Modules complete in this genome:
- Phosphate acetyltransferase-acetate kinase pathway, acetyl-CoA => acetate (M00579)
